# Nucleotide metabolism - Calothrix sp. NIES-2098
KEGG pathway caln01232
Organism: Calothrix sp. NIES-2098 (Prokaryotes > Bacteria > Cyanobacteriota > Calothrix)
Genes are placed on KEGG's reference pathway by orthology. The organism may not use every step.
Class: Pathway map

[Guanine ribonucleotide biosynthesis, IMP => GDP,GTP (module M00050, complete in this genome)]
(1) IMP => Xanthosine 5'-phosphate. IMP + NAD+ + H2O <=> Xanthosine 5'-phosphate + NADH + H+ (R01130, EC 1.1.1.205). Catalysed by IMP dehydrogenase: NIES2098_59010.
(2) Xanthosine 5'-phosphate => GMP. ATP + Xanthosine 5'-phosphate + Ammonia <=> AMP + Diphosphate + GMP (R01230, EC 6.3.5.2). Catalysed by GMP synthase (glutamine-hydrolysing): NIES2098_15990. Alternatively: ATP + Xanthosine 5'-phosphate + L-Glutamine + H2O <=> AMP + Diphosphate + GMP + L-Glutamate (R01231, EC 6.3.5.2). Catalysed by GMP synthase (glutamine-hydrolysing): NIES2098_15990.
(3) GMP <=> GDP. ATP + GMP <=> ADP + GDP (R00332, EC 2.7.4.8). Catalysed by guanylate kinase: NIES2098_47690.
(4) GDP <=> GTP. ATP + GDP <=> ADP + GTP (R00330, EC 2.7.4.6). Catalysed by nucleoside-diphosphate kinase: NIES2098_56450.

[Pyrimidine ribonucleotide biosynthesis, UMP => UDP/UTP,CDP/CTP (module M00052, complete in this genome)]
(1) UMP <=> UDP. ATP + UMP <=> ADP + UDP (R00158, EC 2.7.4.22). Catalysed by uridylate kinase: pyrH (NIES2098_54470).
(2) UDP <=> UTP. ATP + UDP <=> ADP + UTP (R00156, EC 2.7.4.6). Catalysed by nucleoside-diphosphate kinase: NIES2098_56450.
(3) UTP => CTP. ATP + UTP + Ammonia <=> ADP + Orthophosphate + CTP (R00571, EC 6.3.4.2). Catalysed by CTP synthase: NIES2098_67720. Alternatively: ATP + UTP + L-Glutamine + H2O <=> ADP + Orthophosphate + CTP + L-Glutamate (R00573, EC 6.3.4.2). Catalysed by CTP synthase: NIES2098_67720.
(4) CTP <=> CDP. ATP + CDP <=> ADP + CTP (R00570, EC 2.7.4.6). Catalysed by nucleoside-diphosphate kinase: NIES2098_56450.

[Adenine ribonucleotide degradation, AMP => Urate (module M00958, complete in this genome)]
(1) AMP => IMP. Reaction R00181. No gene is listed for this step.
(2) IMP => Inosine. IMP + H2O <=> Inosine + Orthophosphate (R01126, EC 3.1.3.5). Catalysed by 5'/3'-nucleotidase: NIES2098_50920, NIES2098_63720.
(3) From the substrate of step 1: AMP => Adenosine. AMP + H2O <=> Adenosine + Orthophosphate (R00183, EC 3.1.3.5). Catalysed by 5'/3'-nucleotidase: NIES2098_50920, NIES2098_63720.
(4) Adenosine => Inosine. Adenosine + H2O <=> Inosine + Ammonia (R01560, EC 3.5.4.4). Catalysed by adenosine deaminase: NIES2098_57780; purine-nucleoside/S-methyl-5'-thioadenosine phosphorylase / adenosine deaminase: NIES2098_56770.
(5) Inosine <=> Hypoxanthine. Inosine + Orthophosphate <=> Hypoxanthine + alpha-D-Ribose 1-phosphate (R01863, EC 2.4.2.1). Catalysed by purine-nucleoside/S-methyl-5'-thioadenosine phosphorylase / adenosine deaminase: NIES2098_56770.
(6) Hypoxanthine => Xanthine. Hypoxanthine + NAD+ + H2O <=> Xanthine + NADH + H+ (R01768, EC 1.17.1.4). Catalysed by xanthine dehydrogenase YagR molybdenum-binding subunit: NIES2098_17050; xanthine dehydrogenase YagS FAD-binding subunit: NIES2098_17060; xanthine dehydrogenase YagT iron-sulfur-binding subunit: NIES2098_17070.
(7) Xanthine => Urate. Xanthine + NAD+ + H2O <=> Urate + NADH + H+ (R02103, EC 1.17.1.4). Catalysed by xanthine dehydrogenase YagR molybdenum-binding subunit: NIES2098_17050; xanthine dehydrogenase YagS FAD-binding subunit: NIES2098_17060; xanthine dehydrogenase YagT iron-sulfur-binding subunit: NIES2098_17070.

[Adenine ribonucleotide biosynthesis, IMP => ADP,ATP (module M00049, complete in this genome)]
(1) IMP => N6-(1,2-Dicarboxyethyl)-AMP. GTP + IMP + L-Aspartate <=> GDP + Orthophosphate + N6-(1,2-Dicarboxyethyl)-AMP (R01135, EC 6.3.4.4). Catalysed by adenylosuccinate synthase: NIES2098_57800.
(2) N6-(1,2-Dicarboxyethyl)-AMP => AMP. N6-(1,2-Dicarboxyethyl)-AMP <=> Fumarate + AMP (R01083, EC 4.3.2.2). Catalysed by adenylosuccinate lyase: NIES2098_46150.
(3) AMP <=> ADP. ATP + AMP <=> 2 ADP (R00127, EC 2.7.4.3). Catalysed by adenylate kinase: NIES2098_04220, NIES2098_39770.
(4) ADP <=> ATP. ATP + NDP <=> ADP + Nucleoside triphosphate (R00331, EC 2.7.4.6). Catalysed by nucleoside-diphosphate kinase: NIES2098_56450.

[Deoxyribonucleotide biosynthesis, ADP/GDP/CDP/UDP => dATP/dGTP/dCTP/dUTP (module M00053, partly present)]
(1) ADP => dADP. Reaction R02017. No gene is listed for this step.
(2) dADP <=> dATP. ATP + dADP <=> ADP + dATP (R01137, EC 2.7.4.6). Catalysed by nucleoside-diphosphate kinase: NIES2098_56450.
(3) New starting compound: GDP => dGDP. Reaction R02019. No gene is listed for this step.
(4) dGDP <=> dGTP. ATP + dGDP <=> ADP + dGTP (R01857, EC 2.7.4.6). Catalysed by nucleoside-diphosphate kinase: NIES2098_56450.
(5) New starting compound: CDP => dCDP. Reaction R02024. No gene is listed for this step.
(6) dCDP <=> dCTP. ATP + dCDP <=> ADP + dCTP (R02326, EC 2.7.4.6). Catalysed by nucleoside-diphosphate kinase: NIES2098_56450.
(7) New starting compound: UDP <=> dUDP. Reaction R02018. No gene is listed for this step.
(8) dUDP <=> dUTP. ATP + dUDP <=> ADP + dUTP (R02331, EC 2.7.4.6). Catalysed by nucleoside-diphosphate kinase: NIES2098_56450.

[Pyrimidine deoxyribonucleotide biosynthesis, UDP => dTTP (module M00938, partly present)]
(1) UDP <=> dUDP. Reaction R02018. No gene is listed for this step.
(2) dUDP <=> dUTP. Reaction R02331 (NIES2098_56450), as in step 8 of module M00053.
(3) dUTP => dUMP. Reaction R02100. No gene is listed for this step.
(4) dUMP => dTMP. 5,10-Methylenetetrahydrofolate + dUMP + NADPH + H+ <=> Tetrahydrofolate + dTMP + NADP+ (R06613, EC 2.1.1.148). Catalysed by thymidylate synthase (FAD): NIES2098_39810.
(5) dTMP => dTDP. ATP + dTMP <=> ADP + dTDP (R02094, EC 2.7.4.9). Catalysed by dTMP kinase: NIES2098_71390.
(6) dTDP <=> dTTP. ATP + dTDP <=> ADP + dTTP (R02093, EC 2.7.4.6). Catalysed by nucleoside-diphosphate kinase: NIES2098_56450.

[Guanine ribonucleotide degradation, GMP => Urate (module M00959, partly present)]
(1) GMP => Guanosine. GMP + H2O <=> Guanosine + Orthophosphate (R01227, EC 3.1.3.5). Catalysed by 5'/3'-nucleotidase: NIES2098_50920, NIES2098_63720.
(2) Guanosine <=> Guanine. Guanosine + Orthophosphate <=> Guanine + alpha-D-Ribose 1-phosphate (R02147, EC 2.4.2.1). Catalysed by purine-nucleoside/S-methyl-5'-thioadenosine phosphorylase / adenosine deaminase: NIES2098_56770.
(3) Guanine => Xanthine. Reaction R01676. No gene is listed for this step.
(4) Xanthine => Urate. Reaction R02103 (NIES2098_17050, NIES2098_17060, NIES2098_17070), as in step 7 of module M00958.

[Further reactions]
* Adenine <=> AMP. AMP + Diphosphate <=> Adenine + 5-Phospho-alpha-D-ribose 1-diphosphate (R00190, EC 2.4.2.7). Catalysed by adenine phosphoribosyltransferase: NIES2098_54260.
* Adenine => Hypoxanthine. Adenine + H2O <=> Hypoxanthine + Ammonia (R01244, EC 3.5.4.2). Catalysed by adenine deaminase: adeC (NIES2098_22970).
* dGMP => Deoxyguanosine. dGMP + H2O <=> Deoxyguanosine + Orthophosphate (R01968, EC 3.1.3.5). Catalysed by 5'/3'-nucleotidase: NIES2098_50920, NIES2098_63720.
* dGMP <=> dGDP. ATP + dGMP <=> ADP + dGDP (R02090, EC 2.7.4.8). Catalysed by guanylate kinase: NIES2098_47690.
* Cytosine => Uracil. Cytosine + H2O <=> Uracil + Ammonia (R00974, EC 3.5.4.1). Catalysed by cytosine/creatinine deaminase: NIES2098_51750.
* Uracil => UMP. UMP + Diphosphate <=> Uracil + 5-Phospho-alpha-D-ribose 1-diphosphate (R00966, EC 2.4.2.9). Catalysed by uracil phosphoribosyltransferase: NIES2098_17910, NIES2098_41660; pyrimidine operon attenuation protein / uracil phosphoribosyltransferase: NIES2098_05490.
* UMP => Uridine. UMP + H2O <=> Uridine + Orthophosphate (R00963, EC 3.1.3.5). Catalysed by 5'/3'-nucleotidase: NIES2098_50920, NIES2098_63720.
* Uridine <=> Uracil. Uridine + Orthophosphate <=> Uracil + alpha-D-Ribose 1-phosphate (R01876, EC 2.4.2.3). Catalysed by uridine phosphorylase: NIES2098_22950.
* CMP => Cytidine. CMP + H2O <=> Cytidine + Orthophosphate (R00511, EC 3.1.3.5). Catalysed by 5'/3'-nucleotidase: NIES2098_50920, NIES2098_63720.
* CMP <=> CDP. ATP + CMP <=> ADP + CDP (R00512, EC 2.7.4.25). Catalysed by pantoate ligase / CMP/dCMP kinase: NIES2098_02000.
* dUMP => dUDP. ATP + dUMP <=> ADP + dUDP (R02098, EC 2.7.4.9). Catalysed by dTMP kinase: NIES2098_71390.
* dUMP => Deoxyuridine. dUMP + H2O <=> Deoxyuridine + Orthophosphate (R02102, EC 3.1.3.5). Catalysed by 5'/3'-nucleotidase: NIES2098_50920, NIES2098_63720.
* dCMP => Deoxycytidine. dCMP + H2O <=> Deoxycytidine + Orthophosphate (R01664, EC 3.1.3.5). Catalysed by 5'/3'-nucleotidase: NIES2098_50920, NIES2098_63720.
* dCMP <=> dCDP. ATP + dCMP <=> ADP + dCDP (R01665, EC 2.7.4.25). Catalysed by pantoate ligase / CMP/dCMP kinase: NIES2098_02000.
* dCTP => dUTP. dCTP + H2O <=> dUTP + Ammonia (R02325, EC 3.5.4.13). Catalysed by dCTP deaminase: NIES2098_39800.
* dTMP => Thymidine. dTMP + H2O <=> Thymidine + Orthophosphate (R01569, EC 3.1.3.5). Catalysed by 5'/3'-nucleotidase: NIES2098_50920, NIES2098_63720.
* dTTP => dTMP. dTTP + H2O <=> dTMP + Diphosphate (R11323, EC 3.6.1.-). Catalysed by nucleoside triphosphate pyrophosphatase: NIES2098_60230.
* Adenosine <=> Adenine. Adenosine + Orthophosphate <=> Adenine + alpha-D-Ribose 1-phosphate (R01561, EC 2.4.2.1). Catalysed by purine-nucleoside/S-methyl-5'-thioadenosine phosphorylase / adenosine deaminase: NIES2098_56770.
* Xanthosine 5'-phosphate => Xanthosine. Xanthosine 5'-phosphate + H2O <=> Xanthosine + Orthophosphate (R02719, EC 3.1.3.5). Catalysed by 5'/3'-nucleotidase: NIES2098_50920, NIES2098_63720.
* ATP => dATP. dATP + Thioredoxin disulfide + H2O <=> ATP + Thioredoxin (R02014, EC 1.17.4.2). Catalysed by ribonucleotide reductase, class II: nrdJ (NIES2098_59300).
* GTP => dGTP. dGTP + Thioredoxin disulfide + H2O <=> GTP + Thioredoxin (R02020, EC 1.17.4.2). Catalysed by ribonucleotide reductase, class II: nrdJ.
* UTP => UMP. UTP + H2O <=> UMP + Diphosphate (R00662, EC 3.6.1.-). Catalysed by nucleoside triphosphate pyrophosphatase: NIES2098_60230.
* UTP => dUTP. dUTP + Thioredoxin disulfide + H2O <=> UTP + Thioredoxin (R02023, EC 1.17.4.2). Catalysed by ribonucleotide reductase, class II: nrdJ.
* CTP => CMP. CTP + H2O <=> CMP + Diphosphate (R00515, EC 3.6.1.-). Catalysed by nucleoside triphosphate pyrophosphatase: NIES2098_60230.
* CTP => dCTP. dCTP + Thioredoxin disulfide + H2O <=> CTP + Thioredoxin (R02022, EC 1.17.4.2). Catalysed by ribonucleotide reductase, class II: nrdJ.
* XTP => Xanthosine 5'-phosphate. XTP + H2O <=> Xanthosine 5'-phosphate + Diphosphate (R02720, EC 3.6.1.66). Catalysed by XTP/dITP diphosphohydrolase: NIES2098_67390.
* dIDP <=> dITP. ATP + dIDP <=> ADP + dITP (R03530, EC 2.7.4.6). Catalysed by nucleoside-diphosphate kinase: NIES2098_56450.
* dITP => 2'-Deoxyinosine 5'-phosphate. dITP + H2O <=> 2'-Deoxyinosine 5'-phosphate + Diphosphate (R03531, EC 3.6.1.66). Catalysed by XTP/dITP diphosphohydrolase: NIES2098_67390.
* 2'-Deoxyinosine 5'-phosphate => Deoxyinosine. 2'-Deoxyinosine 5'-phosphate + H2O <=> Deoxyinosine + Orthophosphate (R12958, EC 3.1.3.5). Catalysed by 5'/3'-nucleotidase: NIES2098_50920, NIES2098_63720.
* IDP <=> ITP. ATP + IDP <=> ADP + ITP (R00722, EC 2.7.4.6). Catalysed by nucleoside-diphosphate kinase: NIES2098_56450.
* dAMP <=> dADP. ATP + dAMP <=> ADP + dADP (R01547, EC 2.7.4.3). Catalysed by adenylate kinase: NIES2098_04220, NIES2098_39770.
* dAMP => Deoxyadenosine. dAMP + H2O <=> Deoxyadenosine + Orthophosphate (R02088, EC 3.1.3.5). Catalysed by 5'/3'-nucleotidase: NIES2098_50920, NIES2098_63720.
* Deoxyadenosine => Deoxyinosine. Deoxyadenosine + H2O <=> Deoxyinosine + Ammonia (R02556, EC 3.5.4.4). Catalysed by adenosine deaminase: NIES2098_57780.

[Modules complete in this genome]
* Adenine ribonucleotide biosynthesis, IMP => ADP,ATP (M00049)
* Guanine ribonucleotide biosynthesis, IMP => GDP,GTP (M00050)
* Pyrimidine ribonucleotide biosynthesis, UMP => UDP/UTP,CDP/CTP (M00052)
* Adenine ribonucleotide degradation, AMP => Urate (M00958)
